One subsystem of gapfilled_cpd11462_c0 (C-CoMP-STC/GEM-mit1002), a genome-scale metabolic model of an organism or community that the file does not name: 9 reactions and 7 genes.
The model file names no subsystems; reactions are grouped by the subsystem or pathway that their identifiers have in BiGG, VMH, KEGG or MetaCyc, so a group may be only a fragment of its pathway.

- H2O + Maltose => 2 D-Glucose in the cytosol. maltose glucohydrolase (EC 3.2.1.20), encoded by 2796.
- Maltose + Maltotetraose <=> D-Glucose + Maltopentaose in the cytosol. Amylomaltase (maltotetraose) (EC 2.4.1.25, 2.4.1.8, 3.2.1.20), encoded by 2317.
- Phosphate + Maltose <=> D-Glucose + beta-D-Glucose 1-phosphate in the cytosol. Maltose:phosphate 1-beta-D-glucosyltransferase (EC 2.4.1.8), encoded by 1473.
- Maltose + Maltopentaose <=> D-Glucose + Maltohexaose in the cytosol. Amylomaltase (maltopentaose) (EC 2.4.1.25, 2.4.1.8, 3.2.1.20), encoded by 2317.
- Maltose + Amylotriose <=> D-Glucose + Maltotetraose in the cytosol. Amylomaltase (maltotriose) (EC 2.4.1.25, 2.4.1.8, 3.2.1.20), encoded by 2317.
- H2O + TRHL <=> 2 D-Glucose in the cytosol. alpha,alpha-Trehalose glucohydrolase (EC 3.2.1.28), encoded by 340.
- beta-D-Glucose 1-phosphate <=> beta-D-Glucose 6-phosphate in the cytosol. beta-D-Glucose 1-phosphate 1,6-phosphomutase (EC 5.4.2.6), no gene assigned.
- Phosphate + Sucrose <=> D-Fructose + Glucose-1-phosphate in the cytosol. sucrose:phosphate alpha-D-glucosyltransferase (EC 2.4.1.7), encoded by 2422.
- ATP + Glucose-1-phosphate => PPi + ADPglucose in the cytosol. ATP:alpha-D-glucose-1-phosphate adenylyltransferase (EC 2.7.7.27), encoded by 1597 or 968.

Genes: 2796, 2317, 1597, 968, 1473, 340, 2422

Subsystem: Starch and sucrose metabolism